One subsystem of 205920.11 (emmamglass/PATHGENN), a genome-scale metabolic model of Ehrlichia chaffeensis str. Arkansas: 10 reactions and 10 genes.
The model file names no subsystems; reactions are grouped by the subsystem or pathway that their identifiers have in BiGG, VMH, KEGG or MetaCyc, so a group may be only a fragment of its pathway.
Gene identifiers with a prefix, such as ech:ECH_0680, appear to be sequence matches in KEGG and can belong to other species.

1. ARGSS, EC 6.3.4.5
   L-Aspartate + Citrulline + ATP -> AMP + L-Argininosuccinate + PPi + 2 H+  (cytosol)
   Genes: ech:ECH_0680

2. 2-(Nomega-L-arginino)succinate arginine-lyase (fumarate-forming), EC 4.3.2.1
   L-Argininosuccinate <-> L-Arginine + Fumarate  (cytosol)
   Genes: ech:ECH_0937

3. (S)-1-Pyrroline-5-Carboxylate:Nadp+ Oxidoreductase, EC 1.5.1.12
   1-Pyrroline-5-carboxylate + 2 H2O + NADP <-> NADPH + L-Glutamate + H+  (cytosol)
   Genes: ech:ECH_0667

4. L-Glutamate:NAD+ oxidoreductase (deaminating), EC 1.4.1.2, 1.4.1.3, 1.4.1.4
   H2O + NAD + L-Glutamate <-> NH3 + 2-Oxoglutarate + NADH + H+  (cytosol)
   Genes: ech:ECH_0771

5. GOGAT, EC 1.4.1.13
   NADP + 2 L-Glutamate <-> L-Glutamine + NADPH + 2-Oxoglutarate + H+  (cytosol)
   Genes: dori:FH5T_11755 or cex:CSE_04160

6. Glutamate Dehydrogenase 2, EC 1.4.1.3, 1.4.1.4
   H2O + NADP + L-Glutamate <-> NADPH + NH3 + 2-Oxoglutarate + H+  (cytosol)
   Genes: dori:FH5T_11755 or cex:CSE_04160

7. 2-oxoglutarate-glutamate aminotransferase, EC 2.6.1.1
   2-Oxoglutarate + L-Aspartate <-> L-Glutamate + Oxaloacetate  (cytosol)
   Genes: ech:ECH_0732

8. 1-Pyrroline-5-Carboxylate Dehydrogenase, EC 1.5.1.12
   2 H2O + NAD + 1-Pyrroline-5-carboxylate <-> NADH + L-Glutamate + H+  (cytosol)
   Genes: ech:ECH_0667

9. Glutamate-Ammonia Ligase, EC 6.3.1.2
   ATP + NH3 + L-Glutamate -> ADP + Phosphate + L-Glutamine + H+  (cytosol)
   Genes: ech:ECH_0983

10. GLUN, EC 3.5.1.2, 3.5.1.38, 6.3.5.4
   H2O + L-Glutamine -> NH3 + L-Glutamate  (cytosol)
   Genes: ech:ECH_0378 or ech:ECH_0503

Subsystem: Alanine, aspartate and glutamate metabolism